Glucosinolate biosynthesis in Staphylococcus aureus subsp. aureus MW2
Subsystem of 196620.5 (emmamglass/PATHGENN), a genome-scale metabolic model of Staphylococcus aureus subsp. aureus MW2. It holds 6 reactions and 1 gene.
The model file names no subsystems; reactions are grouped by the subsystem or pathway that their identifiers have in BiGG, VMH, KEGG or MetaCyc, so a group may be only a fragment of its pathway.
Identifiers like sam:MW1983 are KEGG genes, often of other species, which seem to stand in for this genome's matching genes.

reaction | equation | compartment | EC | gene rule | PMID
2-(2'-methylthio)ethylmalate hydroxymutase | 2-(2'-Methylthio)ethylmalate ⇌ 3-(2'-Methylthio)ethylmalate | cytosol | 5.4.4.- | sam:MW1983 | -
2-(3'-methylthio)heptylmalate hydroxymutase | 2-(7'-Methylthio)heptylmalate ⇌ 3-(7'-Methylthio)heptylmalate | cytosol | 5.4.4.- | sam:MW1983 | -
2-(3'-methylthio)butylmalate hydroxymutase | 2-(4'-Methylthio)butylmalate ⇌ 3-(4'-Methylthio)butylmalate | cytosol | 5.4.4.- | sam:MW1983 | -
2-(3'-methylthio)pentylmalate hydroxymutase | 2-(5'-Methylthio)pentylmalate ⇌ 3-(5'-Methylthio)pentylmalate | cytosol | 5.4.4.- | sam:MW1983 | -
2-(3'-methylthio)hexylmalate hydroxymutase | 2-(6'-Methylthio)hexylmalate ⇌ 3-(6'-Methylthio)hexylmalate | cytosol | 5.4.4.- | sam:MW1983 | -
2-(3'-methylthio)propylmalate hydroxymutase | 2-(3'-Methylthio)propylmalate ⇌ 3-(3'-Methylthio)propylmalate | cytosol | 5.4.4.- | sam:MW1983 | -